Glycerolipid metabolism in Rhizobium tropici CIAT 899
Subsystem of Path2Models BMID000000142381, a genome-scale metabolic model of Rhizobium tropici CIAT 899. It holds 10 reactions and 18 genes.
The model assigns no subsystems; reactions are grouped by the KEGG pathway of their KEGG reaction, so a group may be only a fragment of its pathway. Arrows are two-way because the pipeline did not curate directions.

reaction | equation | compartment | EC | gene rule | PMID
UDP-6-sulfo-6-deoxyglucose sulfohydrolase | H2O + UDP-alpha-D-6-sulfoquinovose <-> UDP-D-glucose(2-) + HSO(3)(-) | intracellular | 3.13.1.1 | RTCIAT899_CH14630 | -
ATP:glycerone phosphotransferase | H(+) + ADP + glycerone phosphate <-> ATP + glycerone | intracellular | 2.7.1.29 | RTCIAT899_PA00885 or RTCIAT899_PA00890 or RTCIAT899_PC04795 or RTCIAT899_PC04800 or RTCIAT899_PC05880 | -
D-Glyceraldehyde:NAD+ oxidoreductase | H2O + D-glyceraldehyde + NAD(+) <-> 2 H(+) + NADH(2-) + D-glycerate | intracellular | 1.2.1.3 | RTCIAT899_CH13360 or RTCIAT899_PC04450 or RTCIAT899_PC08335 | -
Digalactosyl-diacylglycerol galactohydrolase | 3-[alpha-D-galactosyl-(1->6)-beta-D-galactosyl]-1,2-diacyl-sn-glycerol + H2O <-> D-galactopyranose + 1,2-diacyl-3-beta-D-galactosyl-sn-glycerol | intracellular | 3.2.1.22 | RTCIAT899_PC07200 or RTCIAT899_PC07225 | -
acyl-CoA:1-acyl-sn-glycerol-3-phosphate 2-O-acyltransferase | a 1,2-diacylglycerol-3-phosphate + CoA <-> 1-acyl-sn-glycerol 3-phosphate + acyl-CoA | intracellular | 2.3.1.51 | RTCIAT899_CH02410 or RTCIAT899_CH16410 | -
acyl-CoA:sn-glycerol-3-phosphate 1-O-acyltransferase | CoA + 1-acyl-sn-glycerol 3-phosphate <-> acyl-CoA + sn-glycerol 3-phosphate(2-) | intracellular | 2.3.1.15 | RTCIAT899_CH06525 or RTCIAT899_CH07110 | -
ATP:glycerol 3-phosphotransferase | H(+) + sn-glycerol 3-phosphate(2-) + ADP <-> ATP + alditol | intracellular | 2.7.1.30 | RTCIAT899_CH13185 or RTCIAT899_PC06430 | -
sn-glycerol-3-phosphate phosphohydrolase | H2O + sn-glycerol 3-phosphate(2-) <-> alditol + phosphate | intracellular | 3.1.3.21 | RTCIAT899_CH13185 or RTCIAT899_PC06430 | -
ATP:1,2-diacylglycerol 3-phosphotransferase | H(+) + a 1,2-diacylglycerol-3-phosphate + ADP <-> ATP + 1,2-diacyl-sn-glycerol | intracellular | 2.7.1.107 | RTCIAT899_CH10360 | -
1,2-diacyl-sn-glycerol 3-phosphate phosphohydrolase | 1,2-diacyl-sn-glycerol + phosphate <-> a 1,2-diacylglycerol-3-phosphate + H2O | intracellular | 3.1.3.4, 3.1.3.81 | RTCIAT899_CH10360 | -